One subsystem of Model Exported from COBRA Toolbox (emilpaulitz/PCM), a genome-scale metabolic model of an organism or community that the file does not name: 23 reactions and 47 genes.

1. N6-(1,2-dicarboxyethyl)AMP AMP-lyase (fumarate-forming), EC 4.3.2.2
   adenylo-succinate -> Adenosine 5-monophosphate + Fumarate  (chloroplast)
   Genes: LOC116251018

2. 2-(Nomega-L-arginino)succinate arginine-lyase (fumarate-forming), EC 4.3.2.1
   N-(L-Arginino)succinate <-> L-Arginine + 2 H+, proton + Fumarate  (chloroplast)

3. L-glutamate:NAD+ oxidoreductase (transaminating), EC 1.4.1.14
   NADH + alpha-Ketoglutarate, 2-Oxoglutarate + Glutamine + H+, proton -> NAD+ + 2 Glutamate  (chloroplast)
   Genes: lcl_NC_045150.1_prot_XP_031504269.1_624

4. L-alanine:2-oxoglutarate aminotransferase, EC 2.6.1.2
   alpha-Ketoglutarate, 2-Oxoglutarate + L-Alanine <-> Pyruvate + Glutamate  (chloroplast)
   Genes: lcl_NC_045148.1_prot_XP_031500023.1_1011 or lcl_NC_045148.1_prot_XP_031500024.1_1012 or lcl_NC_045148.1_prot_XP_031500467.1_1287 or lcl_NC_045148.1_prot_XP_049936449.1_1013 or lcl_NC_045148.1_prot_XP_049936450.1_1014

5. Asp aminotransferase, EC 2.6.1.12
   Oxaloacetate + L-Alanine <-> Pyruvate + Aspartate  (chloroplast)
   Genes: lcl_NC_045140.1_prot_XP_031481322.1_2068 or lcl_NC_045140.1_prot_XP_031481323.1_2069

6. L-Aspartate:2-oxoglutarate aminotransferase, EC 2.6.1.1
   alpha-Ketoglutarate, 2-Oxoglutarate + Aspartate <-> Glutamate + Oxaloacetate  (chloroplast)
   Genes: LOC116251293 or lcl_NC_045140.1_prot_XP_031481322.1_2068 or lcl_NC_045140.1_prot_XP_031481323.1_2069

7. 5-phosphoribosylamine:diphosphate phospho-alpha-D-ribosyltransferase (glutamate-amidating), EC 2.4.2.14
   Diphosphate, Pyrophosphate + Glutamate + 5-phospho-beta-D-ribosylaminium <-> H2O, water + Glutamine + 5-Phosphoribosyl 1-pyrophosphate  (chloroplast)
   Genes: LOC116245930

8. L-glutamine amidohydrolase, EC 1.4.7.1, 2.6.1.85, 6.3.4.2, 6.3.5.5
   H2O, water + Glutamine -> Ammonia + Glutamate  (chloroplast)
   Genes: LOC116246228 or LOC116253733 or LOC116254216 or lcl_NC_045138.2_prot_XP_031473847.1_4764 or lcl_NC_045138.2_prot_XP_031473848.1_4765 or lcl_NC_045150.1_prot_XP_031504269.1_624

9. L-glutamate:NAD+ oxidoreductase (deaminating), EC 1.4.1.14, 1.4.1.2, 1.4.1.3
   H2O, water + NAD+ + Glutamate <-> NADH + Ammonia + alpha-Ketoglutarate, 2-Oxoglutarate + H+, proton  (chloroplast)
   Genes: lcl_NC_045150.1_prot_XP_031504269.1_624
   Note: Imported from aragem model, gpr from Uniprot

10. L-glutamate:NADP+ oxidoreductase (transaminating), EC 1.4.1.13
   NADPH + alpha-Ketoglutarate, 2-Oxoglutarate + Glutamine + H+, proton -> NADP+ + 2 Glutamate  (chloroplast)
   Genes: lcl_NC_045150.1_prot_XP_031504269.1_624

11. L-glutamine:D-fructose-6-phosphate isomerase (deaminating);, EC 2.6.1.16
   Glutamine + D-Fructose 6-phosphate <-> Glutamate + H+, proton + D-Glucosamine 6-phosphate  (chloroplast)
   Genes: Potri.019G054500
   Note: Evidence and GPR from Uniprot or BRENDA

12. 4-aminobutanoate:2-oxoglutarate aminotransferase, EC 2.6.1.19
   alpha-Ketoglutarate, 2-Oxoglutarate + H+, proton + 4-Aminobutanoate <-> Glutamate + Succinate semialdehyde  (chloroplast)
   Genes: Potri.016G018500 or Potri.006G020900
   Note: Evidence and GPR from Uniprot or BRENDA

13. L-glutamate 1-carboxy-lyase (4-aminobutanoate-forming), EC 4.1.1.15
   Glutamate + H+, proton -> CO2, carbon dioxide + 4-Aminobutanoate  (chloroplast)
   Genes: Potri.T059300 or Potri.010G100500 or Potri.T059200 or Potri.008G141100 or Potri.004G075300 or Potri.004G075200 or Potri.012G039000
   Note: Evidence and GPR from Uniprot or BRENDA

14. carbon-dioxide:ammonia ligase (ADP-forming,carbamate-phosphorylating), EC 6.3.4.16
   H2O, water + 2 Adenosine 5-triphosphate + CO2, carbon dioxide + Ammonia -> 2 Adenosine 5-diphosphate + Orthophosphate + 3 H+, proton + Carbamoyl phosphate  (chloroplast)
   Genes: lcl_NC_045142.1_prot_XP_031485292.1_871
   Note: Imported from aragem model, gpr from Uniprot

15. aspartate racemase, EC 5.1.1.13
   Aspartate + H+, proton -> D-Aspartate  (chloroplast)
   Genes: Potri.003G061800
   Note: Evidence and GPR from Uniprot or BRENDA

16. carbamoyl-phosphate:L-aspartate carbamoyltransferase, EC 2.1.3.2
   Aspartate + Carbamoyl phosphate -> Orthophosphate + H+, proton + N-Carbamoyl-L-aspartate  (chloroplast)
   Genes: LOC116257333 or lcl_NC_045138.2_prot_XP_031489818.1_3427 or lcl_NC_045138.2_prot_XP_031489826.1_3428 or lcl_NC_045138.2_prot_XP_031489836.1_3429

17. succinate-semialdehyde:NAD+ oxidoreductase, EC 1.2.1.16, 1.2.1.24
   H2O, water + NAD+ + Succinate semialdehyde -> NADH + H+, proton + Succinate  (chloroplast)
   Genes: Potri.016G102000 or Potri.010G174000 or Potri.008G081900
   Note: Evidence and GPR from Uniprot or BRENDA

18. L-Aspartic acid:oxygen oxidoreductase (deaminating), EC 1.4.3.16
   H2O, water + O2, oxygen + Aspartate -> Ammonia + Hydrogen peroxide + Oxaloacetate  (chloroplast)
   Genes: LOC116264853

19. L-aspartate:L-glutamine amido-ligase (AMP-forming), EC 6.3.5.4
   H2O, water + Adenosine 5-triphosphate + Aspartate + Glutamine -> Diphosphate, Pyrophosphate + Adenosine 5-monophosphate + Glutamate + H+, proton + L-Asparagine  (chloroplast)

20. L-asparagine amidohydrolase, EC 3.5.1.1, 3.5.1.38, 3.5.5.4
   H2O, water + L-Asparagine -> Ammonia + Aspartate  (chloroplast)
   Genes: Potri.004G199600 or Potri.006G207700 or Potri.009G161001 or Potri.016G074200 or Potri.002G122900 or Potri.014G080600 or Potri.012G063400 or Potri.014G022900
   Note: Evidence and GPR from Uniprot or BRENDA

21. L-Citrulline:L-aspartate ligase (AMP-forming), EC 6.3.4.5
   Adenosine 5-triphosphate + Aspartate + L-Citrulline -> Diphosphate, Pyrophosphate + Adenosine 5-monophosphate + N-(L-Arginino)succinate  (chloroplast)
   Genes: LOC116250747 or lcl_NC_045140.1_prot_XP_031480524.1_170

22. 2-oxoglutaramate amidohydrolase, EC 3.5.1.111, 3.5.1.3
   H2O, water + 2-Oxoglutaramate -> Ammonia + alpha-Ketoglutarate, 2-Oxoglutarate + H+, proton  (chloroplast)
   Genes: lcl_NC_045147.1_prot_XP_031498615.1_21
   Note: Imported from aragem model, gpr from Uniprot

23. 2-oxosuccinamate amidohydrolase, EC 3.5.1.3
   H2O, water + 2-Oxosuccinamate -> Ammonia + Oxaloacetate + H+, proton  (chloroplast)
   Genes: lcl_NC_045147.1_prot_XP_031498615.1_21
   Note: Imported from aragem model, gpr from Uniprot

Subsystem: Alanine, aspartate and glutamate metabolism